One subsystem of simplified_wt_putida (SBGlab/PET2PHA), a genome-scale metabolic model of Pseudomonas putida KT2440: 144 reactions and 22 genes.
The model file names no subsystems; reactions are grouped by the subsystem or pathway that their identifiers have in BiGG, VMH, KEGG or MetaCyc, so a group may be only a fragment of its pathway.

- 2 Acyl sn glycero 3 phosphoglycerol n C160 + Palmitoyl ACP n C160ACP => acyl carrier protein + Phosphatidylglycerol dihexadecanoyl n C160 in the cytosol. 2 acyl acyl carrier protein glycerophospho glycerol acyltransferase n C160, encoded by PP_1700.
- 2 Acyl sn glycero 3 phosphoglycerol n C161 + cis hexadec 9 enoyl acyl carrier protein n C161 => acyl carrier protein + Phosphatidylglycerol dihexadec 9 enoyl n C161 in the cytosol. 2 acyl acyl carrier protein glycerophospho glycerol acyltransferase n C160, encoded by PP_1700.
- Phosphatidylglycerol dihexadec 9 enoyl n C161 + 2 S Adenosyl L methionine => 2 H + 2 S Adenosyl L homocysteine + cyclopropane phosphatidylglycerol dihexadec 9 10 cyclo anoyl n C160 cyclo in the cytosol. cyclopropane fatty acid synthase Phosphatidylglycerol n C160 (EC 2.1.1.79), encoded by PP_2734.
- 2 Acyl sn glycero 3 phosphoglycerol n C180 + Octadecanoyl ACP n C180ACP => acyl carrier protein + Phosphatidylglycerol dioctadecanoyl n C180 in the cytosol. 2 acyl acyl carrier protein glycerophospho glycerol acyltransferase n C160, encoded by PP_1700.
- 2 Acyl sn glycero 3 phosphoglycerol n C181 + cis octadec 11 enoyl acyl carrier protein n C181 => acyl carrier protein + Phosphatidylglycerol dioctadec 11 enoyl n C181 in the cytosol. 2 acyl acyl carrier protein glycerophospho glycerol acyltransferase n C160, encoded by PP_1700.
- Phosphatidylglycerol dioctadec 11 enoyl n C181 + 2 S Adenosyl L methionine => 2 H + 2 S Adenosyl L homocysteine + cyclopropane phosphatidylglycerol dioctadec 11 12 cyclo anoyl n C180 cyclo in the cytosol. cyclopropane fatty acid synthase Phosphatidylglycerol n C180 (EC 2.1.1.79), encoded by PP_2734.
- Palmitoyl ACP n C160ACP + 2 Acyl sn glycero 3 phosphoethanolamine n C160 => acyl carrier protein + phosphatidylethanolamine dihexadecanoyl n C160 in the cytosol. 2 acyl acyl carrier protein glycerophospho glycerol acyltransferase n C160, encoded by PP_1700.
- cis hexadec 9 enoyl acyl carrier protein n C161 + 2 Acyl sn glycero 3 phosphoethanolamine n C161 => acyl carrier protein + phosphatidylethanolamine dihexadec 9enoyl n C161 in the cytosol. 2 acyl acyl carrier protein glycerophospho glycerol acyltransferase n C160, encoded by PP_1700.
- phosphatidylethanolamine dihexadec 9enoyl n C161 + 2 S Adenosyl L methionine => 2 H + 2 S Adenosyl L homocysteine + cyclopropane phosphatidylethanolamine dihexadec 9 10 cyclo anoyl n C160 cyclo in the cytosol. cyclopropane fatty acid synthase Phosphatidylethanolamine n C160 (EC 2.1.1.79), encoded by PP_2734.
- Octadecanoyl ACP n C180ACP + 2 Acyl sn glycero 3 phosphoethanolamine n C180 => acyl carrier protein + phosphatidylethanolamine dioctadecanoyl n C180 in the cytosol. 2 acyl acyl carrier protein glycerophospho glycerol acyltransferase n C160, encoded by PP_1700.
- cis octadec 11 enoyl acyl carrier protein n C181 + 2 Acyl sn glycero 3 phosphoethanolamine n C181 => acyl carrier protein + phosphatidylethanolamine dioctadec 11 enoyl n C181 in the cytosol. 2 acyl acyl carrier protein glycerophospho glycerol acyltransferase n C160, encoded by PP_1700.
- phosphatidylethanolamine dioctadec 11 enoyl n C181 + 2 S Adenosyl L methionine => 2 H + 2 S Adenosyl L homocysteine + cyclopropane phosphatidylethanolamine dioctadec 11 12 cyclo anoyl n C180 cyclo in the cytosol. cyclopropane fatty acid synthase Phosphatidylethanolamine n C180 (EC 2.1.1.79), encoded by PP_2734.
- H + Phosphate + Dodecanoyl ACP n C120ACP => acyl carrier protein + Dodecanoly phosphate n C120 in the cytosol. acyl acyl carrier protein phosphate acyltransferase C120, encoded by PP_1915 and PP_1912.
- Dodecanoly phosphate n C120 + Glycerol 3 phosphate => H + Phosphate + 1 dodecanoyl sn glycerol 3 phosphate in the cytosol. acyl phosphateglycerol 3 phosphate acyltransferase C120, encoded by PP_0391.
- Dodecanoyl ACP n C120ACP + 1 dodecanoyl sn glycerol 3 phosphate => acyl carrier protein + 1 2 didodecanoyl sn glycerol 3 phosphate in the cytosol. 1 tetradecanoyl sn glycerol 3 phosphate O acyltransferase n C120 (EC 2.3.1.51), encoded by PP_1844 or PP_0058.
- H + 1 2 didodecanoyl sn glycerol 3 phosphate + CTP => Diphosphate + CDP 1 2 didodecanoylglycerol in the cytosol. CDP diacylglycerol synthetase n C120 (EC 2.7.7.41), encoded by PP_1596.
- Glycerol 3 phosphate + CDP 1 2 didodecanoylglycerol => H + CMP + Phosphatidylglycerophosphate didodecanoyl n C120 in the cytosol. Phosphatidylglycerol synthase n C120 (EC 2.7.8.5), encoded by PP_4097.
- H2O + Phosphatidylglycerophosphate didodecanoyl n C120 => Phosphate + Phosphatidylglycerol didodecanoyl n C120 in the cytosol. phosphatidylglycerol phosphate phosphatase n C140 (EC 3.1.3.27), encoded by PP_0520.
- L_Serine + CDP 1 2 didodecanoylglycerol => H + CMP + phosphatidylserine didodecanoyl n C120 in the cytosol. Phosphatidylserine syntase n C120 (EC 2.7.8.8), encoded by PP_4677 or PP_3664.
- H + phosphatidylserine didodecanoyl n C120 => CO2 + phosphatidylethanolamine didodecanoyl n C120 in the cytosol. Phosphatidylserine decarboxylase n C120 (EC 4.1.1.65), encoded by PP_4908.
- H2O + 1 2 didodecanoyl sn glycerol 3 phosphate => Phosphate + 1 2 Diacyl sn glycerol didodecanoyl n C120 in the cytosol. Phosphatidate phosphatase n C120, no gene assigned.
- ATP + 1 2 Diacyl sn glycerol didodecanoyl n C120 => ADP + H + 1 2 didodecanoyl sn glycerol 3 phosphate in the cytosol. diacylglycerol kinase n C120, encoded by PP_1636 or PP_2973.
- H + Phosphate + Myristoyl ACP n C140ACP => acyl carrier protein + Tetradecanoyl phosphate n C140 in the cytosol. acyl acyl carrier protein phosphate acyltransferase C140, encoded by PP_1915 and PP_1912.
- Tetradecanoyl phosphate n C140 + Glycerol 3 phosphate => H + Phosphate + 1 tetradecanoyl sn glycerol 3 phosphate in the cytosol. acyl phosphateglycerol 3 phosphate acyltransferase C140, encoded by PP_0391.
- Myristoyl ACP n C140ACP + 1 tetradecanoyl sn glycerol 3 phosphate => acyl carrier protein + 1 2 ditetradecanoyl sn glycerol 3 phosphate in the cytosol. 1 tetradecanoyl sn glycerol 3 phosphate O acyltransferase n C140 (EC 2.3.1.51), encoded by PP_1844 or PP_0058.
- H + 1 2 ditetradecanoyl sn glycerol 3 phosphate + CTP => Diphosphate + CDP 1 2 ditetradecanoylglycerol in the cytosol. CDP diacylglycerol synthetase n C140 (EC 2.7.7.41), encoded by PP_1596.
- Glycerol 3 phosphate + CDP 1 2 ditetradecanoylglycerol => H + CMP + Phosphatidylglycerophosphate ditetradecanoyl n C140 in the cytosol. Phosphatidylglycerol synthase n C140, encoded by PP_4097.
- H2O + Phosphatidylglycerophosphate ditetradecanoyl n C140 => Phosphate + Phosphatidylglycerol ditetradecanoyl n C140 in the cytosol. phosphatidylglycerol phosphate phosphatase n C140, encoded by PP_0520.
- L_Serine + CDP 1 2 ditetradecanoylglycerol => H + CMP + phosphatidylserine ditetradecanoyl n C140 in the cytosol. Phosphatidylserine syntase n C140, encoded by PP_3664 or PP_4677.
- H + phosphatidylserine ditetradecanoyl n C140 => CO2 + phosphatidylethanolamine ditetradecanoyl n C140 in the cytosol. Phosphatidylserine decarboxylase n C140, encoded by PP_4908.
- H2O + 1 2 ditetradecanoyl sn glycerol 3 phosphate => Phosphate + 1 2 Diacyl sn glycerol ditetradecanoyl n C140 in the cytosol. Phosphatidate phosphatase n C140, no gene assigned.
- ATP + 1 2 Diacyl sn glycerol ditetradecanoyl n C140 => ADP + H + 1 2 ditetradecanoyl sn glycerol 3 phosphate in the cytosol. diacylglycerol kinase n C140, encoded by PP_1636 or PP_2973.
- H + Phosphate + cis tetradec 7 enoyl acyl carrier protein n C141 => acyl carrier protein + Tetradecanoyl phosphate n C141 in the cytosol. acyl acyl carrier protein phosphate acyltransferase C141, encoded by PP_1915 and PP_1912.
- Tetradecanoyl phosphate n C141 + Glycerol 3 phosphate => H + Phosphate + 1 tetradec 7 enoyl sn glycerol 3 phosphate in the cytosol. acyl phosphateglycerol 3 phosphate acyltransferase C141, encoded by PP_0391.
- cis tetradec 7 enoyl acyl carrier protein n C141 + 1 tetradec 7 enoyl sn glycerol 3 phosphate => acyl carrier protein + 1 2 ditetradec 7 enoyl sn glycerol 3 phosphate in the cytosol. 1 tetradec 7 enoyl sn glycerol 3 phosphate O acyltransferase n C141 (EC 2.3.1.51), encoded by PP_0058 or PP_1844.
- H + 1 2 ditetradec 7 enoyl sn glycerol 3 phosphate + CTP => Diphosphate + CDP 1 2 ditetradec 7 enoylglycerol in the cytosol. CDP diacylglycerol synthetase n C141 (EC 2.7.7.41), encoded by PP_1596.
- Glycerol 3 phosphate + CDP 1 2 ditetradec 7 enoylglycerol => H + CMP + Phosphatidylglycerophosphate ditetradec 7 enoyl n C141 in the cytosol. Phosphatidylglycerol synthase n C141, encoded by PP_4097.
- H2O + Phosphatidylglycerophosphate ditetradec 7 enoyl n C141 => Phosphate + Phosphatidylglycerol ditetradec 7 enoyl n C141 in the cytosol. phosphatidylglycerol phosphate phosphatase n C141, encoded by PP_0520.
- L_Serine + CDP 1 2 ditetradec 7 enoylglycerol => H + CMP + phosphatidylserine ditetradec 7 enoyl n C141 in the cytosol. Phosphatidylserine syntase n C141, encoded by PP_3664 or PP_4677.
- H + phosphatidylserine ditetradec 7 enoyl n C141 => CO2 + phosphatidylethanolamine ditetradec 7 enoyl n C141 in the cytosol. Phosphatidylserine decarboxylase n C141, encoded by PP_4908.
- H2O + 1 2 ditetradec 7 enoyl sn glycerol 3 phosphate => Phosphate + 1 2 Diacyl sn glycerol ditetradec 7 enoyl n C141 in the cytosol. Phosphatidate phosphatase n C141, no gene assigned.
- ATP + 1 2 Diacyl sn glycerol ditetradec 7 enoyl n C141 => ADP + H + 1 2 ditetradec 7 enoyl sn glycerol 3 phosphate in the cytosol. diacylglycerol kinase n C141, encoded by PP_2973 or PP_1636.
- H + Phosphate + Palmitoyl ACP n C160ACP => acyl carrier protein + Hexadecanoyl phosphate n C160 in the cytosol. acyl acyl carrier protein phosphate acyltransferase C160, encoded by PP_1915 and PP_1912.
- Hexadecanoyl phosphate n C160 + Glycerol 3 phosphate => H + Phosphate + 1 hexadecanoyl sn glycerol 3 phosphate in the cytosol. acyl phosphateglycerol 3 phosphate acyltransferase C160, encoded by PP_0391.
- Palmitoyl ACP n C160ACP + 1 hexadecanoyl sn glycerol 3 phosphate => acyl carrier protein + 1 2 dihexadecanoyl sn glycerol 3 phosphate in the cytosol. 1 hexadecanoyl sn glycerol 3 phosphate O acyltransferase n C160 (EC 2.3.1.51), encoded by PP_1844 or PP_0058.
- H + 1 2 dihexadecanoyl sn glycerol 3 phosphate + CTP => Diphosphate + CDP 1 2 dihexadecanoylglycerol in the cytosol. CDP diacylglycerol synthetase n C160 (EC 2.7.7.41), encoded by PP_1596.
- Glycerol 3 phosphate + CDP 1 2 dihexadecanoylglycerol => H + CMP + Phosphatidylglycerophosphate dihexadecanoyl n C160 in the cytosol. Phosphatidylglycerol synthase n C160 (EC 2.7.8.5), encoded by PP_4097.
- H2O + Phosphatidylglycerophosphate dihexadecanoyl n C160 => Phosphate + Phosphatidylglycerol dihexadecanoyl n C160 in the cytosol. phosphatidylglycerol phosphate phosphatase n C160 (EC 3.1.3.27), encoded by PP_0520.
- L_Serine + CDP 1 2 dihexadecanoylglycerol => H + CMP + phosphatidylserine dihexadecanoyl n C160 in the cytosol. Phosphatidylserine syntase n C160 (EC 2.7.8.8), encoded by PP_4677 or PP_3664.
- H + phosphatidylserine dihexadecanoyl n C160 => phosphatidylethanolamine dihexadecanoyl n C160 + CO2 in the cytosol. Phosphatidylserine decarboxylase n C160 (EC 4.1.1.65), encoded by PP_4908.
- H2O + 1 2 dihexadecanoyl sn glycerol 3 phosphate => Phosphate + 1 2 Diacyl sn glycerol dihexadecanoyl n C160 in the cytosol. Phosphatidate phosphatase n C160 (EC 3.1.3.4), no gene assigned.
- ATP + 1 2 Diacyl sn glycerol dihexadecanoyl n C160 => ADP + H + 1 2 dihexadecanoyl sn glycerol 3 phosphate in the cytosol. diacylglycerol kinase n C160 (EC 2.7.1.107), encoded by PP_1636 or PP_2973.
- H + Phosphate + cis hexadec 9 enoyl acyl carrier protein n C161 => acyl carrier protein + Hexadecanoyl phosphate n C161 in the cytosol. acyl acyl carrier protein phosphate acyltransferase C161, encoded by PP_1915 and PP_1912.
- Hexadecanoyl phosphate n C161 + Glycerol 3 phosphate => H + Phosphate + 1 hexadec 9 enoyl sn glycerol 3 phosphate in the cytosol. acyl phosphateglycerol 3 phosphate acyltransferase C161, encoded by PP_0391.
- cis hexadec 9 enoyl acyl carrier protein n C161 + 1 hexadec 9 enoyl sn glycerol 3 phosphate => acyl carrier protein + 1 2 dihexadec 9 enoyl sn glycerol 3 phosphate in the cytosol. 1 hexadec 7 enoyl sn glycerol 3 phosphate O acyltransferase n C161 (EC 2.3.1.51), encoded by PP_1844 or PP_0058.
- H + 1 2 dihexadec 9 enoyl sn glycerol 3 phosphate + CTP => Diphosphate + CDP 1 2 dihexadec 9 enoylglycerol in the cytosol. CDP diacylglycerol synthetase n C161 (EC 2.7.7.41), encoded by PP_1596.
- Glycerol 3 phosphate + CDP 1 2 dihexadec 9 enoylglycerol => H + CMP + Phosphatidylglycerophosphate dihexadec 9 enoyl n C161 in the cytosol. Phosphatidylglycerol synthase n C161 (EC 2.7.8.5), encoded by PP_4097.
- H2O + Phosphatidylglycerophosphate dihexadec 9 enoyl n C161 => Phosphate + Phosphatidylglycerol dihexadec 9 enoyl n C161 in the cytosol. phosphatidylglycerol phosphate phosphatase n C161 (EC 3.1.3.27), encoded by PP_0520.
- L_Serine + CDP 1 2 dihexadec 9 enoylglycerol => H + CMP + phosphatidylserine dihexadec 9 enoyl n C161 in the cytosol. Phosphatidylserine syntase n C161 (EC 2.7.8.8), encoded by PP_4677 or PP_3664.
- H + phosphatidylserine dihexadec 9 enoyl n C161 => phosphatidylethanolamine dihexadec 9enoyl n C161 + CO2 in the cytosol. Phosphatidylserine decarboxylase n C161 (EC 4.1.1.65), encoded by PP_4908.
- H2O + 1 2 dihexadec 9 enoyl sn glycerol 3 phosphate => Phosphate + 1 2 Diacyl sn glycerol dihexadec 9 enoyl n C161 in the cytosol. Phosphatidate phosphatase n C161, no gene assigned.
- ATP + 1 2 Diacyl sn glycerol dihexadec 9 enoyl n C161 => ADP + H + 1 2 dihexadec 9 enoyl sn glycerol 3 phosphate in the cytosol. diacylglycerol kinase n C161, encoded by PP_1636 or PP_2973.
- H + Phosphate + Octadecanoyl ACP n C180ACP => acyl carrier protein + Octadecanoyl phosphate n C180 in the cytosol. acyl acyl carrier protein phosphate acyltransferase C180, encoded by PP_1915 and PP_1912.
- Octadecanoyl phosphate n C180 + Glycerol 3 phosphate => H + Phosphate + 1 octadecanoyl sn glycerol 3 phosphate in the cytosol. acyl phosphateglycerol 3 phosphate acyltransferase C180, encoded by PP_0391.
- Octadecanoyl ACP n C180ACP + 1 octadecanoyl sn glycerol 3 phosphate => acyl carrier protein + 1 2 dioctadecanoyl sn glycerol 3 phosphate in the cytosol. 1 octadecanoyl sn glycerol 3 phosphate O acyltransferase n C180 (EC 2.3.1.51), encoded by PP_1844 or PP_0058.
- H + 1 2 dioctadecanoyl sn glycerol 3 phosphate + CTP => Diphosphate + CDP 1 2 dioctadecanoylglycerol in the cytosol. CDP diacylglycerol synthetase n C180 (EC 2.7.7.41), encoded by PP_1596.
- Glycerol 3 phosphate + CDP 1 2 dioctadecanoylglycerol => H + CMP + Phosphatidylglycerophosphate dioctadecanoyl n C180 in the cytosol. Phosphatidylglycerol synthase n C180 (EC 2.7.8.5), encoded by PP_4097.
- H2O + Phosphatidylglycerophosphate dioctadecanoyl n C180 => Phosphate + Phosphatidylglycerol dioctadecanoyl n C180 in the cytosol. phosphatidylglycerol phosphate phosphatase n C180 (EC 3.1.3.27), encoded by PP_0520.
- L_Serine + CDP 1 2 dioctadecanoylglycerol => H + CMP + phosphatidylserine dioctadecanoyl n C180 in the cytosol. Phosphatidylserine syntase n C180 (EC 2.7.8.8), encoded by PP_3664 or PP_4677.
- H + phosphatidylserine dioctadecanoyl n C180 => phosphatidylethanolamine dioctadecanoyl n C180 + CO2 in the cytosol. Phosphatidylserine decarboxylase n C180 (EC 4.1.1.65), encoded by PP_4908.
- H2O + 1 2 dioctadecanoyl sn glycerol 3 phosphate => Phosphate + 1 2 Diacyl sn glycerol dioctadecanoyl n C180 in the cytosol. Phosphatidate phosphatase n C180, no gene assigned.
- ATP + 1 2 Diacyl sn glycerol dioctadecanoyl n C180 => ADP + H + 1 2 dioctadecanoyl sn glycerol 3 phosphate in the cytosol. diacylglycerol kinase n C180, encoded by PP_1636 or PP_2973.
- H + Phosphate + cis octadec 11 enoyl acyl carrier protein n C181 => acyl carrier protein + Octadecanoyl phosphate n C181 in the cytosol. acyl acyl carrier protein phosphate acyltransferase C181, encoded by PP_1915 and PP_1912.
- Octadecanoyl phosphate n C181 + Glycerol 3 phosphate => H + Phosphate + 1 octadec 11 enoyl sn glycerol 3 phosphate in the cytosol. acyl phosphateglycerol 3 phosphate acyltransferase C181, encoded by PP_0391.
- cis octadec 11 enoyl acyl carrier protein n C181 + 1 octadec 11 enoyl sn glycerol 3 phosphate => acyl carrier protein + 1 2 dioctadec 11 enoyl sn glycerol 3 phosphate in the cytosol. 1 octadec 7 enoyl sn glycerol 3 phosphate O acyltransferase n C181 (EC 2.3.1.51), encoded by PP_1844 or PP_0058.
- H + 1 2 dioctadec 11 enoyl sn glycerol 3 phosphate + CTP => Diphosphate + CDP 1 2 dioctadec 11 enoylglycerol in the cytosol. CDP diacylglycerol synthetase n C181 (EC 2.7.7.41), encoded by PP_1596.
- Glycerol 3 phosphate + CDP 1 2 dioctadec 11 enoylglycerol => H + CMP + Phosphatidylglycerophosphate dioctadec 11 enoyl n C181 in the cytosol. Phosphatidylglycerol synthase n C181 (EC 2.7.8.5), encoded by PP_4097.
- H2O + Phosphatidylglycerophosphate dioctadec 11 enoyl n C181 => Phosphate + Phosphatidylglycerol dioctadec 11 enoyl n C181 in the cytosol. phosphatidylglycerol phosphate phosphatase n C181 (EC 3.1.3.27), encoded by PP_0520.
- L_Serine + CDP 1 2 dioctadec 11 enoylglycerol => H + CMP + phosphatidylserine dioctadec 11 enoyl n C181 in the cytosol. Phosphatidylserine syntase n C181 (EC 2.7.8.8), encoded by PP_4677 or PP_3664.
- H + phosphatidylserine dioctadec 11 enoyl n C181 => phosphatidylethanolamine dioctadec 11 enoyl n C181 + CO2 in the cytosol. Phosphatidylserine decarboxylase n C181 (EC 4.1.1.65), encoded by PP_4908.
- H2O + 1 2 dioctadec 11 enoyl sn glycerol 3 phosphate => Phosphate + 1 2 Diacyl sn glycerol dioctadec 11 enoyl n C181 in the cytosol. Phosphatidate phosphatase n C181, no gene assigned.
- ATP + 1 2 Diacyl sn glycerol dioctadec 11 enoyl n C181 => ADP + H + 1 2 dioctadec 11 enoyl sn glycerol 3 phosphate in the cytosol. diacylglycerol kinase n C181, encoded by PP_1636 or PP_2973.
- applipoprotein + phosphatidylethanolamine dihexadecanoyl n C160 => 2 Acyl sn glycero 3 phosphoethanolamine n C160 + lipoprotein in the periplasm. apolipoprotein N acyltransferase phosphatidylethanolamine periplasm, encoded by PP_4790 and PP_5226.
- applipoprotein + phosphatidylethanolamine dihexadec 9enoyl n C161 => 2 Acyl sn glycero 3 phosphoethanolamine n C161 + lipoprotein acylated C161 in the periplasm. apolipoprotein N acyltransferase phosphatidylethanolamine periplasm, encoded by PP_4790 and PP_5226.
- applipoprotein + phosphatidylethanolamine dioctadecanoyl n C180 => 2 Acyl sn glycero 3 phosphoethanolamine n C180 + lipoprotein acylated C180 in the periplasm. apolipoprotein N acyltransferase phosphatidylethanolamine periplasm, encoded by PP_4790 and PP_5226.
- applipoprotein + phosphatidylethanolamine dioctadec 11 enoyl n C181 => 2 Acyl sn glycero 3 phosphoethanolamine n C181 + lipoprotein acylated C181 in the periplasm. apolipoprotein N acyltransferase phosphatidylethanolamine periplasm, encoded by PP_4790 and PP_5226.
- H2O + sn Glycero 3 phosphoethanolamine => H + Glycerol 3 phosphate + Ethanolamine in the cytosol. Glycerophosphodiester phosphodiesterase Glycerophosphoethanolamine (EC 3.1.4.2, 3.1.4.46), encoded by PP_2152.
- Dodecanoyl ACP n C120ACP + Glycerol 3 phosphate => acyl carrier protein + 1 dodecanoyl sn glycerol 3 phosphate in the cytosol. glycerol 3 phosphate acyltransferase C120 (EC 2.3.1.15), encoded by PP_1520.
- Myristoyl ACP n C140ACP + Glycerol 3 phosphate => acyl carrier protein + 1 tetradecanoyl sn glycerol 3 phosphate in the cytosol. glycerol 3 phosphate acyltransferase C140 (EC 2.3.1.15), encoded by PP_1520.
- cis tetradec 7 enoyl acyl carrier protein n C141 + Glycerol 3 phosphate => acyl carrier protein + 1 tetradec 7 enoyl sn glycerol 3 phosphate in the cytosol. glycerol 3 phosphate acyltransferase C141 (EC 2.3.1.15), encoded by PP_1520.
- Palmitoyl ACP n C160ACP + Glycerol 3 phosphate => acyl carrier protein + 1 hexadecanoyl sn glycerol 3 phosphate in the cytosol. glycerol 3 phosphate acyltransferase C160 (EC 2.3.1.15), encoded by PP_1520.
- cis hexadec 9 enoyl acyl carrier protein n C161 + Glycerol 3 phosphate => acyl carrier protein + 1 hexadec 9 enoyl sn glycerol 3 phosphate in the cytosol. glycerol 3 phosphate acyltransferase C161 (EC 2.3.1.15), encoded by PP_1520.
- Octadecanoyl ACP n C180ACP + Glycerol 3 phosphate => acyl carrier protein + 1 octadecanoyl sn glycerol 3 phosphate in the cytosol. glycerol 3 phosphate acyltransferase C180 (EC 2.3.1.15), encoded by PP_1520.
- cis octadec 11 enoyl acyl carrier protein n C181 + Glycerol 3 phosphate => acyl carrier protein + 1 octadec 11 enoyl sn glycerol 3 phosphate in the cytosol. glycerol 3 phosphate acyltransferase C181 (EC 2.3.1.15), encoded by PP_1520.
- H2O + Glycerophosphoglycerol => H + Glycerol + Glycerol 3 phosphate in the cytosol. Glycerophosphodiester phosphodiesterase Glycerophosphoglycerol (EC 3.1.4.46), encoded by PP_2152.
- H2O + Phosphatidylglycerophosphate didodecanoyl n C120 => Phosphatidylglycerol didodecanoyl n C120 + Phosphate in the periplasm. phosphatidylglycerol phosphate phosphatase periplasm n C140 (EC 3.1.3.27), encoded by PP_0520.
- 2 Phosphatidylglycerol didodecanoyl n C120 <=> cardiolipin tetradodecanoyl n C120 + Glycerol in the periplasm. cardiolipin synthase periplasmic n C120, encoded by PP_5364 or PP_3264.
- H2O + cardiolipin tetradodecanoyl n C120 => H + 1 2 didodecanoyl sn glycerol 3 phosphate + Phosphatidylglycerol didodecanoyl n C120 in the periplasm. cardiolipin hydrolase periplasm n C120, no gene assigned.
- 2 Phosphatidylglycerol ditetradecanoyl n C140 <=> cardiolipin tetratetradecanoyl n C140 + Glycerol in the periplasm. cardiolipin synthase periplasmic n C140, encoded by PP_3264 or PP_5364.
- H2O + cardiolipin tetratetradecanoyl n C140 => H + 1 2 ditetradecanoyl sn glycerol 3 phosphate + Phosphatidylglycerol ditetradecanoyl n C140 in the periplasm. cardiolipin hydrolase periplasm n C140, no gene assigned.
- 2 Phosphatidylglycerol ditetradec 7 enoyl n C141 <=> cardiolipin tetratetradec 7 enoyl n C141 + Glycerol in the periplasm. cardiolipin synthase periplasmic n C141, encoded by PP_5364 or PP_3264.
- H2O + cardiolipin tetratetradec 7 enoyl n C141 => H + 1 2 ditetradec 7 enoyl sn glycerol 3 phosphate + Phosphatidylglycerol ditetradec 7 enoyl n C141 in the periplasm. cardiolipin hydrolase periplasm n C141, no gene assigned.
- 2 Phosphatidylglycerol dihexadecanoyl n C160 <=> cardiolipin tetrahexadecanoyl n C160 + Glycerol in the periplasm. cardiolipin synthase periplasmic n C160, encoded by PP_5364 or PP_3264.
- H2O + cardiolipin tetrahexadecanoyl n C160 => H + Phosphatidylglycerol dihexadecanoyl n C160 + 1 2 dihexadecanoyl sn glycerol 3 phosphate in the periplasm. cardiolipin hydrolase periplasm n C160, no gene assigned.
- applipoprotein + Phosphatidylglycerol dihexadecanoyl n C160 => 2 Acyl sn glycero 3 phosphoglycerol n C160 + lipoprotein in the periplasm. apolipoprotein N acyltransferase phosphatidylglycerol periplasm, encoded by PP_4790 and PP_5226.
- H2O + Phosphatidylglycerol dihexadecanoyl n C160 => H + 2 Acyl sn glycero 3 phosphoglycerol n C160 + Hexadecanoate n C160 in the periplasm. Phospholipase A1 phosphatidylglycerol n C160 periplasm, no gene assigned.
- H2O + Phosphatidylglycerol dihexadecanoyl n C160 => H + Hexadecanoate n C160 + 1 Acyl sn glycero 3 phosphoglycerol n C160 in the periplasm. Phospholipase A2 phosphatidylglycerol n C160 periplasm, no gene assigned.
- H2O + 1 Acyl sn glycero 3 phosphoglycerol n C160 => H + Hexadecanoate n C160 + Glycerophosphoglycerol in the periplasm. Lysophospholipase L1 2 acylglycerophosphoglycerol n C160 periplasm, encoded by PP_2318.
- 2 Phosphatidylglycerol dihexadec 9 enoyl n C161 <=> cardiolipin tetrahexadec 9 enoyl n C161 + Glycerol in the periplasm. cardiolipin synthase periplasmic n C161, encoded by PP_5364 or PP_3264.
- H2O + cardiolipin tetrahexadec 9 enoyl n C161 => H + Phosphatidylglycerol dihexadec 9 enoyl n C161 + 1 2 dihexadec 9 enoyl sn glycerol 3 phosphate in the periplasm. cardiolipin hydrolase periplasm n C161, no gene assigned.
- applipoprotein + Phosphatidylglycerol dihexadec 9 enoyl n C161 => 2 Acyl sn glycero 3 phosphoglycerol n C161 + lipoprotein acylated C161 in the periplasm. apolipoprotein N acyltransferase phosphatidylglycerol periplasm, encoded by PP_4790 and PP_5226.
- H2O + Phosphatidylglycerol dihexadec 9 enoyl n C161 => H + 2 Acyl sn glycero 3 phosphoglycerol n C161 + Hexadecenoate n C161 in the periplasm. Phospholipase A1 phosphatidylglycerol n C161 periplasm, no gene assigned.
- H2O + Phosphatidylglycerol dihexadec 9 enoyl n C161 => H + Hexadecenoate n C161 + 1 Acyl sn glycero 3 phosphoglycerol n C161 in the periplasm. Phospholipase A2 phosphatidylglycerol n C161 periplasm, no gene assigned.
- H2O + 1 Acyl sn glycero 3 phosphoglycerol n C161 => H + Hexadecenoate n C161 + Glycerophosphoglycerol in the periplasm. Lysophospholipase L1 2 acylglycerophosphoglycerol n C161 periplasm, encoded by PP_2318.
- 2 Phosphatidylglycerol dioctadecanoyl n C180 <=> cardiolipin tetraoctadecanoyl n C180 + Glycerol in the periplasm. cardiolipin synthase periplasmic n C180, encoded by PP_5364 or PP_3264.
- H2O + cardiolipin tetraoctadecanoyl n C180 => H + Phosphatidylglycerol dioctadecanoyl n C180 + 1 2 dioctadecanoyl sn glycerol 3 phosphate in the periplasm. cardiolipin hydrolase periplasm n C180, no gene assigned.
- applipoprotein + Phosphatidylglycerol dioctadecanoyl n C180 => 2 Acyl sn glycero 3 phosphoglycerol n C180 + lipoprotein acylated C180 in the periplasm. apolipoprotein N acyltransferase phosphatidylglycerol periplasm, encoded by PP_4790 and PP_5226.
- H2O + Phosphatidylglycerol dioctadecanoyl n C180 => H + 2 Acyl sn glycero 3 phosphoglycerol n C180 + octadecanoate n C180 in the periplasm. Phospholipase A1 phosphatidylglycerol n C180 periplasm, no gene assigned.
- H2O + Phosphatidylglycerol dioctadecanoyl n C180 => H + octadecanoate n C180 + 1 Acyl sn glycero 3 phosphoglycerol n C180 in the periplasm. Phospholipase A2 phosphatidylglycerol n C180 periplasm, no gene assigned.
- H2O + 1 Acyl sn glycero 3 phosphoglycerol n C180 => H + octadecanoate n C180 + Glycerophosphoglycerol in the periplasm. Lysophospholipase L1 2 acylglycerophosphoglycerol n C180 periplasm, encoded by PP_2318.
- 2 Phosphatidylglycerol dioctadec 11 enoyl n C181 <=> cardiolipin tetraoctadec 11 enoyl n C181 + Glycerol in the periplasm. cardiolipin synthase periplasmic n C181, encoded by PP_5364 or PP_3264.
- H2O + cardiolipin tetraoctadec 11 enoyl n C181 => H + Phosphatidylglycerol dioctadec 11 enoyl n C181 + 1 2 dioctadec 11 enoyl sn glycerol 3 phosphate in the periplasm. cardiolipin hydrolase periplasm n C181, no gene assigned.
- applipoprotein + Phosphatidylglycerol dioctadec 11 enoyl n C181 => 2 Acyl sn glycero 3 phosphoglycerol n C181 + lipoprotein acylated C181 in the periplasm. apolipoprotein N acyltransferase phosphatidylglycerol periplasm, encoded by PP_4790 and PP_5226.
- H2O + Phosphatidylglycerol dioctadec 11 enoyl n C181 => H + 2 Acyl sn glycero 3 phosphoglycerol n C181 + vaccenic_acid in the periplasm. Phospholipase A1 phosphatidylglycerol n C181 periplasm, no gene assigned.
- H2O + Phosphatidylglycerol dioctadec 11 enoyl n C181 => H + vaccenic_acid + 1 Acyl sn glycero 3 phosphoglycerol n C181 in the periplasm. Phospholipase A2 phosphatidylglycerol n C181 periplasm, no gene assigned.
- H2O + 1 Acyl sn glycero 3 phosphoglycerol n C181 => H + vaccenic_acid + Glycerophosphoglycerol in the periplasm. Lysophospholipase L1 2 acylglycerophosphoglycerol n C181 periplasm, encoded by PP_2318.
- H2O + Phosphatidylglycerophosphate ditetradecanoyl n C140 => Phosphatidylglycerol ditetradecanoyl n C140 + Phosphate in the periplasm. phosphatidylglycerol phosphate phosphatase periplasm n C140, encoded by PP_0520.
- H2O + Phosphatidylglycerophosphate ditetradec 7 enoyl n C141 => Phosphatidylglycerol ditetradec 7 enoyl n C141 + Phosphate in the periplasm. phosphatidylglycerol phosphate phosphatase periplasm n C141, encoded by PP_0520.
- H2O + Phosphatidylglycerophosphate dihexadecanoyl n C160 => Phosphatidylglycerol dihexadecanoyl n C160 + Phosphate in the periplasm. phosphatidylglycerol phosphate phosphatase periplasm n C160 (EC 3.1.3.27), encoded by PP_0520.
- H2O + Phosphatidylglycerophosphate dihexadec 9 enoyl n C161 => Phosphatidylglycerol dihexadec 9 enoyl n C161 + Phosphate in the periplasm. phosphatidylglycerol phosphate phosphatase periplasm n C161 (EC 3.1.3.27), encoded by PP_0520.
- H2O + Phosphatidylglycerophosphate dioctadecanoyl n C180 => Phosphatidylglycerol dioctadecanoyl n C180 + Phosphate in the periplasm. phosphatidylglycerol phosphate phosphatase periplasm n C180 (EC 3.1.3.27), encoded by PP_0520.
- H2O + Phosphatidylglycerophosphate dioctadec 11 enoyl n C181 => Phosphatidylglycerol dioctadec 11 enoyl n C181 + Phosphate in the periplasm. phosphatidylglycerol phosphate phosphatase periplasm n C181 (EC 3.1.3.27), encoded by PP_0520.
- H2O + phosphatidylethanolamine dihexadecanoyl n C160 => H + 2 Acyl sn glycero 3 phosphoethanolamine n C160 + Hexadecanoate n C160 in the periplasm. Phospholipase A1 phosphatidylethanolamine n C160 periplasm (EC 3.1.1.32), no gene assigned.
- H2O + phosphatidylethanolamine dihexadec 9enoyl n C161 => H + 2 Acyl sn glycero 3 phosphoethanolamine n C161 + Hexadecenoate n C161 in the periplasm. Phospholipase A1 phosphatidylethanolamine n C161 periplasm, no gene assigned.
- H2O + phosphatidylethanolamine dioctadecanoyl n C180 => H + 2 Acyl sn glycero 3 phosphoethanolamine n C180 + octadecanoate n C180 in the periplasm. Phospholipase A1 phosphatidylethanolamine n C180 periplasm (EC 3.1.1.32), no gene assigned.
- H2O + phosphatidylethanolamine dioctadec 11 enoyl n C181 => H + 2 Acyl sn glycero 3 phosphoethanolamine n C181 + vaccenic_acid in the periplasm. Phospholipase A1 phosphatidylethanolamine n C181 periplasm, no gene assigned.
- H2O + phosphatidylethanolamine dihexadecanoyl n C160 => H + Hexadecanoate n C160 + 1 Acyl sn glycero 3 phosphoethanolamine n C160 in the periplasm. Phospholipase A2 phosphatidylethanolamine n C160 periplasm, no gene assigned.
- H2O + 1 Acyl sn glycero 3 phosphoethanolamine n C160 => H + Hexadecanoate n C160 + sn Glycero 3 phosphoethanolamine in the periplasm. Lysophospholipase L1 2 acylglycerophosphoethanolamine n C160 periplasm, encoded by PP_2318.
- H2O + phosphatidylethanolamine dihexadec 9enoyl n C161 => H + Hexadecenoate n C161 + 1 Acyl sn glycero 3 phosphoethanolamine n C161 in the periplasm. Phospholipase A2 phosphatidylethanolamine n C161 periplasm, no gene assigned.
- H2O + 1 Acyl sn glycero 3 phosphoethanolamine n C161 => H + Hexadecenoate n C161 + sn Glycero 3 phosphoethanolamine in the periplasm. Lysophospholipase L1 2 acylglycerophosphoethanolamine n C161 periplasm, encoded by PP_2318.
- H2O + phosphatidylethanolamine dioctadecanoyl n C180 => H + octadecanoate n C180 + 1 Acyl sn glycero 3 phosphoethanolamine n C180 in the periplasm. Phospholipase A2 phosphatidylethanolamine n C180 periplasm, no gene assigned.
- H2O + 1 Acyl sn glycero 3 phosphoethanolamine n C180 => H + octadecanoate n C180 + sn Glycero 3 phosphoethanolamine in the periplasm. Lysophospholipase L1 2 acylglycerophosphoethanolamine n C180 periplasm, encoded by PP_2318.
- H2O + phosphatidylethanolamine dioctadec 11 enoyl n C181 => H + vaccenic_acid + 1 Acyl sn glycero 3 phosphoethanolamine n C181 in the periplasm. Phospholipase A2 phosphatidylethanolamine n C181 periplasm, no gene assigned.
- H2O + 1 Acyl sn glycero 3 phosphoethanolamine n C181 => H + vaccenic_acid + sn Glycero 3 phosphoethanolamine in the periplasm. Lysophospholipase L1 2 acylglycerophosphoethanolamine n C181 periplasm, encoded by PP_2318.

Genes: PP_1700, PP_1915, PP_1912, PP_1844, PP_0058, PP_4790, PP_5226, PP_0391, PP_2734, PP_5364, PP_3264, PP_1636, PP_2973, PP_1596, PP_1520, PP_2152, PP_2318, PP_0520, PP_4097, PP_4908, PP_4677, PP_3664

Subsystem: Glycerophospholipid metabolism